# Sulfur cycle - Flavobacterium plurextorum
KEGG pathway fplu01320
Organism: Flavobacterium plurextorum (Prokaryotes > Bacteria > Bacteroidota > Flavobacterium)
Genes are placed on KEGG's reference pathway by orthology. The organism may not use every step.
Class: Pathway map

[Reactions]
  Sulfate => Adenylyl sulfate. ATP + Sulfate <=> Diphosphate + Adenylyl sulfate (R00529, EC 2.7.7.4). Catalysed by sulfate adenylyltransferase subunit 1: NLG42_07240; sulfate adenylyltransferase subunit 2: NLG42_07235.
  3'-Phosphoadenylyl sulfate => Sulfite. Thioredoxin + 3'-Phosphoadenylyl sulfate <=> Thioredoxin disulfide + Sulfite + Adenosine 3',5'-bisphosphate (R02021, EC 1.8.4.8). Catalysed by phosphoadenosine phosphosulfate reductase: NLG42_07230.
  Sulfite => Hydrogen sulfide. Hydrogen sulfide + 3 NADP+ + 3 H2O <=> Sulfite + 3 NADPH + 3 H+ (R00858, EC 1.8.1.2). Catalysed by sulfite reductase (NADPH) flavoprotein alpha-component: NLG42_18275.
  Thiosulfate => Tetrathionate. 2 Thiosulfate + 2 Ferricytochrome c <=> Tetrathionate + 2 Ferrocytochrome c (R00029, EC 1.8.2.2). Catalysed by thiosulfate dehydrogenase: NLG42_12390.

[Other genes on the map]
  NLG42_23210: DoxX family membrane protein [K05908; EC 1.8.5.2]
